Cardiolipin Biosynthesis CL(22:5(4Z,7Z,10Z,13Z,16Z)/16:1(9Z)/22:5(4Z,7Z,10Z,13Z,16Z)/18:1(11Z)) (SMP0029847, PW030724)

Organism: Homo sapiens
Category: Metabolic

Steps
1. NADH + Dihydroxyacetone phosphate + Hydrogen Ion => NAD + Glycerol 3-phosphate; catalyst: Glycerol-3-phosphate dehydrogenase [NAD(+)], cytoplasmic (GPD1)
2. Osbondoyl-CoA + Glycerol 3-phosphate => Coenzyme A + LPA(22:5(4Z,7Z,10Z,13Z,16Z)/0:0); catalyst: Glycerol-3-phosphate acyltransferase 1, mitochondrial (GPAM)
3. LPA(22:5(4Z,7Z,10Z,13Z,16Z)/0:0) + Palmitoleyl-CoA => Coenzyme A + PA(22:5(4Z,7Z,10Z,13Z,16Z)/16:1(9Z)); catalyst: 1-acyl-sn-glycerol-3-phosphate acyltransferase epsilon (AGPAT5)
4. Cytidine triphosphate + PA(22:5(4Z,7Z,10Z,13Z,16Z)/16:1(9Z)) => CDP-DG(22:5(4Z,7Z,10Z,13Z,16Z)/16:1(9Z)) + Pyrophosphate; catalyst: Phosphatidate cytidylyltransferase 2 (CDS2); EC 2.7.7.41
5. CDP-DG(22:5(4Z,7Z,10Z,13Z,16Z)/16:1(9Z)) + Glycerol 3-phosphate => Cytidine monophosphate + PGP(22:5(4Z,7Z,10Z,13Z,16Z)/16:1(9Z)); catalyst: CDP-diacylglycerol--glycerol-3-phosphate 3-phosphatidyltransferase, mitochondrial (PGS1); EC 2.7.8.5
6. Water + PGP(22:5(4Z,7Z,10Z,13Z,16Z)/16:1(9Z)) => PG(22:5(4Z,7Z,10Z,13Z,16Z)/16:1(9Z)) + Phosphate; catalyst: Phosphatidylglycerophosphatase and protein-tyrosine phosphatase 1 (PTPMT1)
7. CDP-DG(22:5(4Z,7Z,10Z,13Z,16Z)/18:1(11Z)) + PG(22:5(4Z,7Z,10Z,13Z,16Z)/16:1(9Z)) => Cytidine monophosphate + CL(22:5(4Z,7Z,10Z,13Z,16Z)/16:1(9Z)/22:5(4Z,7Z,10Z,13Z,16Z)/18:1(11Z)); catalyst: Cardiolipin synthase (CRLS1)

Linked pathways
Glycolysis via Dihydroxyacetone phosphate

Proteins
Phosphatidate cytidylyltransferase 2 (CDS2, O95674); Cardiolipin synthase (CRLS1, Q9UJA2); CDP-diacylglycerol--glycerol-3-phosphate 3-phosphatidyltransferase, mitochondrial (PGS1, Q32NB8); Glycerol-3-phosphate acyltransferase 1, mitochondrial (GPAM, Q9HCL2); Glycerol-3-phosphate dehydrogenase [NAD(+)], cytoplasmic (GPD1, P21695); Phosphatidylglycerophosphatase and protein-tyrosine phosphatase 1 (PTPMT1, Q8WUK0); 1-acyl-sn-glycerol-3-phosphate acyltransferase epsilon (AGPAT5, Q9NUQ2)

Metabolites
CDP-DG(22:5(4Z,7Z,10Z,13Z,16Z)/16:1(9Z)); CDP-DG(22:5(4Z,7Z,10Z,13Z,16Z)/18:1(11Z)); CL(22:5(4Z,7Z,10Z,13Z,16Z)/16:1(9Z)/22:5(4Z,7Z,10Z,13Z,16Z)/18:1(11Z)); Coenzyme A; Cytidine monophosphate; Cytidine triphosphate; Dihydroxyacetone phosphate; Glycerol 3-phosphate; Hydrogen Ion; LPA(22:5(4Z,7Z,10Z,13Z,16Z)/0:0); NAD; NADH; Osbondoyl-CoA; PA(22:5(4Z,7Z,10Z,13Z,16Z)/16:1(9Z)); PG(22:5(4Z,7Z,10Z,13Z,16Z)/16:1(9Z)); PGP(22:5(4Z,7Z,10Z,13Z,16Z)/16:1(9Z)); Palmitoleyl-CoA; Phosphate; Pyrophosphate; Water

Description
Cardiolipin (CL) is an important component of the inner mitochondrial membrane where it constitutes about 20% of the total lipid composition. It is essential for the optimal function of numerous enzymes that are involved in mitochondrial energy metabolism. (Wikipedia) Cardiolipin biosynthesis occurs mainly in the mitochondria, but there also exists an alternative synthesis route for CDP-diacylglycerol that takes place in the endoplasmic reticulum. This second route may supplement this pathway. All membrane-localized enzymes are coloured dark green in the image. First, dihydroxyacetone phosphate (or glycerone phosphate) from glycolysis is used by the cytosolic enzyme glycerol-3-phosphate dehydrogenase [NAD(+)] to synthesize sn-glycerol 3-phosphate. Second, the mitochondrial outer membrane enzyme glycerol-3-phosphate acyltransferase esterifies an acyl-group to the sn-1 position of sn-glycerol 3-phosphate to form 1-acyl-sn-glycerol 3-phosphate (lysophosphatidic acid or LPA). Third, the enzyme 1-acyl-sn-glycerol-3-phosphate acyltransferase converts LPA into phosphatidic acid (PA or 1,2-diacyl-sn-glycerol 3-phosphate) by esterifying an acyl-group to the sn-2 position of the glycerol backbone. PA is then transferred to the inner mitochondrial membrane to continue cardiolipin synthesis. Fourth, magnesium-dependent phosphatidate cytidylyltransferase catalyzes the conversion of PA into CDP-diacylglycerol. Fifth, CDP-diacylglycerol--glycerol-3-phosphate 3-phosphatidyltransferase synthesizes phosphatidylglycerophosphate (PGP). Sixth, phosphatidylglycerophosphatase and protein-tyrosine phosphatase dephosphorylates PGP to form phosphatidylglycerol (PG). Last, cardiolipin synthase catalyzes the synthesis of cardiolipin by transferring a phosphatidyl group from a second CDP-diacylglycerol to PG. It requires a divalent metal cation cofactor.

References
PMID 16678169, PMID 21173190, PMID 22409430, PMID 18238778, PMID 16460752, PMID 24549054, PMID 7772607, PMID 14702039, PMID 17974005